One subsystem of m9-EX_ac_e:3.33-deletion_CraContext_Model (extrevaro/e-merlin), a genome-scale metabolic model of Escherichia coli str. K-12 substr. MG1655: 81 reactions and 50 genes.
The model file names no subsystems; reactions are grouped by the subsystem or pathway that their identifiers have in BiGG, VMH, KEGG or MetaCyc, so a group may be only a fragment of its pathway.

reaction | equation | compartment | EC | gene rule | PMID
2',3'-cyclic-nucleotide phosphodiesterase (UMP) (periplasm) | 2',3'-Cyclic UMP + H2O → 3 UMP C9H11N2O9P + H+ | periplasm | 3.1.4.16 | cpdB [b4213] | -
3'-nucleotidase (UMP) (periplasm) | 3 UMP C9H11N2O9P + H2O → Phosphate + Uridine | periplasm | 3.1.3.6 | cpdB [b4213] | -
2',3'-cyclic-nucleotide phosphodiesterase (CMP) (periplasm) | 2',3'-Cyclic CMP + H2O → 3 CMP C9H12N3O8P + H+ | periplasm | 3.1.4.16 | cpdB [b4213] | -
3'-nucleotidase (CMP) (periplasm) | 3 CMP C9H12N3O8P + H2O → Cytidine + Phosphate | periplasm | 3.1.3.6 | cpdB [b4213] | -
2',3'-cyclic-nucleotide phosphodiesterase (AMP) (periplasm) | 2',3'-Cyclic AMP + H2O → 3 AMP C10H12N5O7P + H+ | periplasm | 3.1.4.16 | cpdB [b4213] | -
3'-nucleotidase (AMP) (periplasm) | 3 AMP C10H12N5O7P + H2O → Adenosine + Phosphate | periplasm | 3.1.3.6 | cpdB [b4213] | -
2',3'-cyclic-nucleotide phosphodiesterase (GMP) (periplasm) | 2',3'-Cyclic GMP + H2O → Guanosine 3 phosphate C10H12N5O8P + H+ | periplasm | 3.1.4.16 | cpdB [b4213] | -
3'-nucleotidase (GMP) (periplasm) | Guanosine 3 phosphate C10H12N5O8P + H2O → Guanosine + Phosphate | periplasm | 3.1.3.6 | cpdB [b4213] | -
Adenine deaminase | Adenine + H+ + H2O → Hypoxanthine + Ammonium | cytosol | 3.5.4.2 | adeD [b3665] | -
Hypoxanthine dehydrogenase | H2O + Hypoxanthine + NAD+ → H+ + NADH + Xanthine | cytosol | 1.17.1.4 | xdhA [b2866] and xdhB [b2867] and xdhC [b2868] | -
Purine-nucleoside phosphorylase (Xanthosine) | Phosphate + Xanthosine ⇌ Alpha-D-Ribose 1-phosphate + Xanthine | cytosol | 2.4.2.-, 2.4.2.1 | xapA [b2407] | -
Purine-nucleoside phosphorylase (Guanosine) | Guanosine + Phosphate ⇌ Guanine + Alpha-D-Ribose 1-phosphate | cytosol | 2.4.2.1, 2.4.2.15 | xapA [b2407] or deoD [b4384] | -
Purine-nucleoside phosphorylase (Deoxyguanosine) | Deoxyguanosine + Phosphate ⇌ 2-Deoxy-D-ribose 1-phosphate + Guanine | cytosol | 2.4.2.1, 2.4.2.4 | xapA [b2407] or deoD [b4384] | -
Deoxyuridine phosphorylase | Deoxyuridine + Phosphate ⇌ 2-Deoxy-D-ribose 1-phosphate + Uracil | cytosol | 2.4.2.1, 2.4.2.2, 2.4.2.3 | deoA [b4382] or deoD [b4384] | -
Purine-nucleoside phosphorylase (Deoxyinosine) | Deoxyinosine + Phosphate ⇌ 2-Deoxy-D-ribose 1-phosphate + Hypoxanthine | cytosol | 2.4.2.1, 2.4.2.4 | xapA [b2407] or deoD [b4384] | -
Thymidine phosphorylase | Phosphate + Thymidine C10H14N2O5 ⇌ 2-Deoxy-D-ribose 1-phosphate + Thymine C5H6N2O2 | cytosol | 2.4.2.2, 2.4.2.4 | deoA [b4382] | -
Purine-nucleoside phosphorylase (Inosine) | Phosphate + Inosine ⇌ Hypoxanthine + Alpha-D-Ribose 1-phosphate | cytosol | 2.4.2.1, 2.4.2.15 | xapA [b2407] or deoD [b4384] | -
Dihydrouracil dehydrogenase (NAD) | 5,6-dihydrouracil + NAD+ ⇌ H+ + NADH + Uracil | cytosol | 1.3.1.1 | preT [b2146] and preA [b2147] | -
Xanthine dehydrogenase | H2O + NAD+ + Xanthine → H+ + NADH + Urate C5H4N4O3 | cytosol | 1.17.1.4 | xdhA [b2866] and xdhB [b2867] and xdhC [b2868] | -
ADPribose diphosphatase | ADPribose C15H21N5O14P2 + H2O → AMP C10H12N5O7P + 2 H+ + Alpha-D-Ribose 5-phosphate | cytosol | 3.6.1.13 | nudF [b3034] or nudE [b3397] | -
Adenine phosphoribosyltransferase | Adenine + 5-Phospho-alpha-D-ribose 1-diphosphate → AMP C10H12N5O7P + Diphosphate | cytosol | 2.4.2.7, 2.4.2.8 | apt [b0469] | -
Deoxyuridine kinase (ATP:Deoxyuridine) | ATP C10H12N5O13P3 + Deoxyuridine → ADP C10H12N5O10P2 + DUMP C9H11N2O8P + H+ | cytosol | 2.7.1.145, 2.7.1.21 | tdk [b1238] | -
Thymidylate synthase | DUMP C9H11N2O8P + 5,10-Methylenetetrahydrofolate → 7,8-Dihydrofolate + DTMP C10H13N2O8P | cytosol | 2.1.1.45 | thyA [b2827] | -
DTMP kinase | ATP C10H12N5O13P3 + DTMP C10H13N2O8P ⇌ ADP C10H12N5O10P2 + DTDP C10H13N2O11P2 | cytosol | 2.7.4.12, 2.7.4.13, 2.7.4.9 | tmk [b1098] | -
Nucleoside-diphosphate kinase (ATP:dTDP) | ATP C10H12N5O13P3 + DTDP C10H13N2O11P2 ⇌ ADP C10H12N5O10P2 + DTTP C10H13N2O14P3 | cytosol | 2.7.4.6 | adk [b0474] or ndk [b2518] | -
Nucleoside triphosphate pyrophosphorylase (dttp) | DTTP C10H13N2O14P3 + H2O → DTMP C10H13N2O8P + H+ + Diphosphate | cytosol | 3.6.1.19, 3.6.1.9 | nudI [b2251] or mazG [b2781] | -
Inosine hydrolase | H2O + Inosine → Hypoxanthine + D-Ribose | cytosol | 3.2.2.1, 3.2.2.2, 3.2.2.8 | rihC [b0030] | -
Nicotinate-nucleotide adenylyltransferase | ATP C10H12N5O13P3 + H+ + Nicotinate D-ribonucleotide ⇌ Deamino-NAD+ + Diphosphate | cytosol | 2.7.7.1, 2.7.7.18 | nadD [b0639] | -
Nucleoside-diphosphate kinase (ATP:GDP) | ATP C10H12N5O13P3 + GDP C10H12N5O11P2 ⇌ ADP C10H12N5O10P2 + GTP C10H12N5O14P3 | cytosol | 2.7.4.6 | adk [b0474] or ndk [b2518] | -
5'-nucleotidase (XMP) | H2O + Xanthosine 5'-phosphate → Phosphate + Xanthosine | periplasm | 3.1.3.5 | ushA [b0480] or aphA [b4055] | -
5'-nucleotidase (IMP) | H2O + IMP C10H11N4O8P → Inosine + Phosphate | periplasm | 3.1.3.5, 3.1.3.99 | ushA [b0480] or aphA [b4055] | -
5'-nucleotidase (dIMP) (periplasm) | DIMP C10H12N4O7P + H2O → Deoxyinosine + Phosphate | periplasm | - | ushA [b0480] or aphA [b4055] | -
5'-nucleotidase (dUMP) | DUMP C9H11N2O8P + H2O → Deoxyuridine + Phosphate | periplasm | 3.1.3.5, 3.1.3.89 | ushA [b0480] or aphA [b4055] | -
5'-nucleotidase (UMP) | H2O + UMP C9H11N2O9P → Phosphate + Uridine | periplasm | 3.1.3.5 | ushA [b0480] or aphA [b4055] | -
5'-nucleotidase (dCMP) | DCMP C9H12N3O7P + H2O → Deoxycytidine + Phosphate | periplasm | 3.1.3.5, 3.1.3.89 | ushA [b0480] or aphA [b4055] | -
5'-nucleotidase (CMP) | CMP C9H12N3O8P + H2O → Cytidine + Phosphate | periplasm | 3.1.3.5, 3.1.3.91 | ushA [b0480] or aphA [b4055] | -
5'-nucleotidase (GMP) | GMP C10H12N5O8P + H2O → Guanosine + Phosphate | periplasm | 3.1.3.5 | ushA [b0480] or aphA [b4055] | -
Nucleoside-triphosphatase (ITP) | H2O + ITP C10H11N4O14P3 → H+ + IDP C10H11N4O11P2 + Phosphate | cytosol | 3.6.1, 3.6.1.5 | rsgA [b4161] or yjjX [b4394] | -
5'-nucleotidase (dTMP) | DTMP C10H13N2O8P + H2O → Thymidine C10H14N2O5 + Phosphate | periplasm | 3.1.3.35, 3.1.3.5, 3.1.3.89 | ushA [b0480] or aphA [b4055] | -
Nucleoside-triphosphatase (dITP) | DITP(4-) + H2O → DIDP; 2'-deoxyinosine-5'-diphosphate(3-) + H+ + Phosphate | cytosol | - | yjjX [b4394] | -
Nucleoside-triphosphatase (XTP) | H2O + XTP → H+ + Phosphate + XDP | cytosol | 3.6.1 | yjjX [b4394] | -
5'-nucleotidase (dAMP) | DAMP C10H12N5O6P + H2O → Deoxyadenosine + Phosphate | periplasm | 3.1.3.5, 3.1.3.89 | ushA [b0480] or aphA [b4055] | -
Nucleoside-triphosphatase (GTP) | GTP C10H12N5O14P3 + H2O → GDP C10H12N5O11P2 + H+ + Phosphate | cytosol | 3.6.1.15, 3.6.1.5, 3.6.5.1 | rsgA [b4161] | -
Nucleoside-triphosphatase (GTP) (periplasm) | GTP C10H12N5O14P3 + H2O → GDP C10H12N5O11P2 + H+ + Phosphate | periplasm | 3.6.1.15, 3.6.1.5, 3.6.5.1 | appA [b0980] | -
5'-nucleotidase (AMP) | AMP C10H12N5O7P + H2O → Adenosine + Phosphate | periplasm | 3.1.3.5 | ushA [b0480] or aphA [b4055] | -
5'-nucleotidase (dGMP) | DGMP C10H12N5O7P + H2O → Deoxyguanosine + Phosphate | periplasm | 3.1.3.5, 3.1.3.89 | ushA [b0480] or aphA [b4055] | -
Nucleoside triphosphate pyrophosphorylase (gtp) | GTP C10H12N5O14P3 + H2O → GMP C10H12N5O8P + H+ + Diphosphate | cytosol | 3.6.1.-, 3.6.1.8, 3.6.1.9 | mutT [b0099] or mazG [b2781] | -
Guanylate kinase (GMP:ATP) | ATP C10H12N5O13P3 + GMP C10H12N5O8P ⇌ ADP C10H12N5O10P2 + GDP C10H12N5O11P2 | cytosol | 2.7.4.8 | gmk [b3648] | -
Nucleoside triphosphate pyrophosphorylase (atp) | ATP C10H12N5O13P3 + H2O → AMP C10H12N5O7P + H+ + Diphosphate | cytosol | 3.6.1.8, 3.6.1.9 | mazG [b2781] | -
3',5'-cyclic-nucleotide phosphodiesterase | CAMP C10H11N5O6P + H2O → AMP C10H12N5O7P + H+ | cytosol | 3.1.4.17, 3.1.4.53 | dosP [b1489] | -
3',5'-cyclic-nucleotide phosphodiesterase | 3',5'-Cyclic GMP + H2O → GMP C10H12N5O8P + H+ | cytosol | 3.1.4.17, 3.1.4.35 | dosP [b1489] | -
Thymidine kinase (ATP:thymidine) | ATP C10H12N5O13P3 + Thymidine C10H14N2O5 → ADP C10H12N5O10P2 + DTMP C10H13N2O8P + H+ | cytosol | 2.7.1.145, 2.7.1.21 | tdk [b1238] | -
Xanthosine hydrolase | H2O + Xanthosine → Xanthine + D-Ribose | cytosol | 3.2.2.1 | rihC [b0030] | -
Peroxyureidoacrylate hydrolase | H2O + Ureidoacrylate peracid → Carbamate + H+ + Peroxyaminoacrylate | cytosol | 3.5.1.110 | rutB [b1011] | -
Peroxyaminoacrylate reductase | NADH + Peroxyaminoacrylate → 3-Aminoacrylate + H2O + NAD+ | cytosol | - | rutC [b1010] | -
3-aminoacrylate hydrolase | 3-Aminoacrylate + H+ + H2O → Malonate semialdehyde + Ammonium | cytosol | 3.5.1.- | rutD [b1009] | -
Ribonucleoside-diphosphate reductase (ADP) (glutaredoxin) | ADP C10H12N5O10P2 + Glutaredoxin (reduced) → DADP C10H12N5O9P2 + Glutaredoxin (oxidized) + H2O | cytosol | - | (grxA [b0849] and nrdE [b2675] and nrdF [b2676]) or (grxB [b1064] and nrdE [b2675] and nrdF [b2676]) or (grxD [b1654] and nrdE [b2675] and nrdF [b2676]) or (nrdE [b2675] and nrdF [b2676] and grxC [b3610]) | -
Nucleoside-diphosphate kinase (ATP:dADP) | ATP C10H12N5O13P3 + DADP C10H12N5O9P2 ⇌ ADP C10H12N5O10P2 + DATP C10H12N5O12P3 | cytosol | 2.7.4.6 | adk [b0474] or ndk [b2518] | -
Nucleoside triphosphate pyrophosphorylase (datp) | DATP C10H12N5O12P3 + H2O → DAMP C10H12N5O6P + H+ + Diphosphate | cytosol | 3.6.1.19, 3.6.1.9 | nudB [b1865] or mazG [b2781] | -
Ribonucleoside-diphosphate reductase (GDP) (glutaredoxin) | GDP C10H12N5O11P2 + Glutaredoxin (reduced) → DGDP C10H12N5O10P2 + Glutaredoxin (oxidized) + H2O | cytosol | - | (grxA [b0849] and nrdE [b2675] and nrdF [b2676]) or (grxB [b1064] and nrdE [b2675] and nrdF [b2676]) or (grxD [b1654] and nrdE [b2675] and nrdF [b2676]) or (nrdE [b2675] and nrdF [b2676] and grxC [b3610]) | -
Nucleoside-diphosphate kinase (ATP:dGDP) | ATP C10H12N5O13P3 + DGDP C10H12N5O10P2 ⇌ ADP C10H12N5O10P2 + DGTP C10H12N5O13P3 | cytosol | 2.7.4.6 | adk [b0474] or ndk [b2518] | -
Nucleoside triphosphate pyrophosphorylase (dgtp) | DGTP C10H12N5O13P3 + H2O → DGMP C10H12N5O7P + H+ + Diphosphate | cytosol | 3.6.1.-, 3.6.1.19, 3.6.1.9 | mutT [b0099] or mazG [b2781] | -
Ribonucleoside-triphosphate reductase (ATP) (flavodoxin) | ATP C10H12N5O13P3 + 2 Flavodoxin reduced + 2 H+ → 2 Flavodoxin semi oxidized + DATP C10H12N5O12P3 + H2O | cytosol | - | (fldA [b0684] and nrdD [b4238]) or (fldB [b2895] and nrdD [b4238]) or (fldA [b0684] and fpr [b3924] and nrdG [b4237] and nrdD [b4238]) or (fldB [b2895] and fpr [b3924] and nrdG [b4237] and nrdD [b4238]) | -
Ribonucleoside-triphosphate reductase (GTP) (flavodoxin) | 2 Flavodoxin reduced + GTP C10H12N5O14P3 + 2 H+ → 2 Flavodoxin semi oxidized + DGTP C10H12N5O13P3 + H2O | cytosol | - | (fldA [b0684] and nrdD [b4238]) or (fldB [b2895] and nrdD [b4238]) or (fldA [b0684] and fpr [b3924] and nrdG [b4237] and nrdD [b4238]) or (fldB [b2895] and fpr [b3924] and nrdG [b4237] and nrdD [b4238]) | -
Cytidylate kinase (CMP) | ATP C10H12N5O13P3 + CMP C9H12N3O8P ⇌ ADP C10H12N5O10P2 + CDP C9H12N3O11P2 | cytosol | 2.7.4.14, 2.7.4.25 | cmk [b0910] | -
Nucleoside-diphosphate kinase (ATP:CDP) | ATP C10H12N5O13P3 + CDP C9H12N3O11P2 ⇌ ADP C10H12N5O10P2 + CTP C9H12N3O14P3 | cytosol | 2.7.4.6 | adk [b0474] or ndk [b2518] | -
Nucleoside-triphosphatase (CTP) | CTP C9H12N3O14P3 + H2O → CDP C9H12N3O11P2 + H+ + Phosphate | cytosol | 3.6.1.15, 3.6.1.5 | rsgA [b4161] | -
Ribonucleoside-diphosphate reductase (CDP) (glutaredoxin) | CDP C9H12N3O11P2 + Glutaredoxin (reduced) → DCDP C9H12N3O10P2 + Glutaredoxin (oxidized) + H2O | cytosol | - | (grxA [b0849] and nrdE [b2675] and nrdF [b2676]) or (grxB [b1064] and nrdE [b2675] and nrdF [b2676]) or (grxD [b1654] and nrdE [b2675] and nrdF [b2676]) or (nrdE [b2675] and nrdF [b2676] and grxC [b3610]) | -
Cytidylate kinase (dCMP) | ATP C10H12N5O13P3 + DCMP C9H12N3O7P ⇌ ADP C10H12N5O10P2 + DCDP C9H12N3O10P2 | cytosol | 2.7.4.13, 2.7.4.14, 2.7.4.25 | cmk [b0910] | -
Nucleoside-diphosphate kinase (ATP:dCDP) | ATP C10H12N5O13P3 + DCDP C9H12N3O10P2 ⇌ ADP C10H12N5O10P2 + DCTP C9H12N3O13P3 | cytosol | 2.7.4.6 | adk [b0474] or ndk [b2518] | -
DCTP deaminase | DCTP C9H12N3O13P3 + H+ + H2O → DUTP C9H11N2O14P3 + Ammonium | cytosol | 3.5.4.13 | dcd [b2065] | -
DUTP diphosphatase | DUTP C9H11N2O14P3 + H2O → DUMP C9H11N2O8P + H+ + Diphosphate | cytosol | 3.6.1.-, 3.6.1.23, 3.6.1.9 | nudI [b2251] or dut [b3640] | -
Nucleoside-diphosphate kinase (ATP:dUDP) | ATP C10H12N5O13P3 + DUDP C9H11N2O11P2 ⇌ ADP C10H12N5O10P2 + DUTP C9H11N2O14P3 | cytosol | 2.7.4.6 | adk [b0474] or ndk [b2518] | -
Nucleoside triphosphate pyrophosphorylase (dctp) | DCTP C9H12N3O13P3 + H2O → DCMP C9H12N3O7P + H+ + Diphosphate | cytosol | 3.6.1.12, 3.6.1.65, 3.6.1.9 | nudG [b1759] or nudI [b2251] or mazG [b2781] | -
Nucleoside triphosphate pyrophosphorylase (ctp) | CTP C9H12N3O14P3 + H2O → CMP C9H12N3O8P + H+ + Diphosphate | cytosol | 3.6.1.65, 3.6.1.8, 3.6.1.9 | nudG [b1759] or mazG [b2781] | -
Ribonucleoside-triphosphate reductase (CTP) (flavodoxin) | CTP C9H12N3O14P3 + 2 Flavodoxin reduced + 2 H+ → 2 Flavodoxin semi oxidized + DCTP C9H12N3O13P3 + H2O | cytosol | - | (fldA [b0684] and nrdD [b4238]) or (fldB [b2895] and nrdD [b4238]) or (fldA [b0684] and fpr [b3924] and nrdG [b4237] and nrdD [b4238]) or (fldB [b2895] and fpr [b3924] and nrdG [b4237] and nrdD [b4238]) | -
Nucleoside-diphosphate kinase (ATP:UDP) | ATP C10H12N5O13P3 + UDP C9H11N2O12P2 ⇌ ADP C10H12N5O10P2 + UTP C9H11N2O15P3 | cytosol | 2.7.4.6 | adk [b0474] or ndk [b2518] | -
Nucleoside triphosphate pyrophosphorylase (utp) | H2O + UTP C9H11N2O15P3 → H+ + Diphosphate + UMP C9H11N2O9P | cytosol | 3.6.1.8, 3.6.1.9 | mazG [b2781] | -
UMP kinase | ATP C10H12N5O13P3 + UMP C9H11N2O9P ⇌ ADP C10H12N5O10P2 + UDP C9H11N2O12P2 | cytosol | 2.7.4.14, 2.7.4.22, 2.7.4.4 | pyrH [b0171] or cmk [b0910] | -
Ribonucleoside-diphosphate reductase (UDP) (glutaredoxin) | Glutaredoxin (reduced) + UDP C9H11N2O12P2 → DUDP C9H11N2O11P2 + Glutaredoxin (oxidized) + H2O | cytosol | - | (grxA [b0849] and nrdE [b2675] and nrdF [b2676]) or (grxB [b1064] and nrdE [b2675] and nrdF [b2676]) or (grxD [b1654] and nrdE [b2675] and nrdF [b2676]) or (nrdE [b2675] and nrdF [b2676] and grxC [b3610]) | -
Ribonucleoside-triphosphate reductase (UTP) (flavodoxin) | 2 Flavodoxin reduced + 2 H+ + UTP C9H11N2O15P3 → 2 Flavodoxin semi oxidized + DUTP C9H11N2O14P3 + H2O | cytosol | - | (fldA [b0684] and nrdD [b4238]) or (fldB [b2895] and nrdD [b4238]) or (fldA [b0684] and fpr [b3924] and nrdG [b4237] and nrdD [b4238]) or (fldB [b2895] and fpr [b3924] and nrdG [b4237] and nrdD [b4238]) | -

Subsystem: Nucleotide Salvage Pathway